Secondary Metabolites: Methylerythritol Phosphate and Polyisoprenoid Biosynthesis (SMP0450312)

Organism: Roseburia inulinivorans DSM 16841
Category: Metabolite Pathway / Metabolic
Propagated by homology from SMP0000974

Description:
The biosynthesis of isoprenoids starts with a D-glyceraldehyde 3-phosphate interacting with a hydrogen ion through a 1-deoxyxylulose-5-phosphate synthase resulting in a carbon dioxide and 1-Deoxy-D-xylulose. The latter compound then interacts with a hydrogen ion through a NADPH driven 1-deoxy-D-xylulose 5-phosphate reductoisomerase resulting in a NADP and a 2-C-methyl-D-erythritol 4-phosphate. The latter compound then interacts with a cytidine triphosphate and a hydrogen ion through a 4-diphosphocytidyl-2C-methyl-D-erythritol synthase resulting in a pyrophosphate and a 4-(cytidine 5'-diphospho)-2-C-methyl-D-erythritol. The latter compound is then phosphorylated through an ATP driven 4-diphosphocytidyl-2-C-methylerythritol kinase resulting in a release of an ADP, a hydrogen ion and a 2-phospho-4-(cytidine 5'-diphospho)-2-C-methyl-D-erythritol. The latter compound then interacts with a 2C-methyl-D-erythritol 2,4-cyclodiphosphate synthase resulting in the release of a 2-C-methyl-D-erythritol-2,4-cyclodiphosphate resulting in the release of a cytidine monophosphate and 2-C-methyl-D-erythritol-2,4-cyclodiphosphate. The latter compound then interacts with a reduced flavodoxin through a 1-hydroxy-2-methyl-2-(E)-butenyl 4-diphosphate synthase resulting in the release of a water molecule, a hydrogen ion, an oxidized flavodoxin and a 1-hydroxy-2-methyl-2-(E)-butenyl 4-diphosphate. The compound 1-hydroxy-2-methyl-2-(E)-butenyl 4-diphosphate can interact with an NADPH,a hydrogen ion through a 1-hydroxy-2-methyl-2-(E)-butenyl 4-diphosphate reductase resulting in a NADP, a water molecule and either a Dimethylallylpyrophosphate or a Isopentenyl pyrophosphate. These two last compounds can be are isomers that can be produced through a isopentenyl diphosphate isomerase. Dimethylallylpyrophosphate interacts with the isopentenyl pyrophosphate through a geranyl diphosphate synthase / farnesyl diphosphate synthase resulting in a pyrophosphate and a geranyl--PP. The latter compound interacts with a Isopentenyl pyrophosphate through a geranyl diphosphate synthase / farnesyl diphosphate synthase resulting in the release of a pyrophosphate and a farnesyl pyrophosphate. The latter compound interacts with isopentenyl pyrophosphate either through a undecaprenyl diphosphate synthase resulting in a release of a pyrophosphate and a di-trans,octa-cis-undecaprenyl diphosphate or through a octaprenyl diphosphate synthase resulting in a pyrophosphate and an octaprenyl diphosphate